Methionine Metabolism in Klebsiella pneumoniae strain iKP_SF1197
Subsystem of iYL1228 strain model iKP_SF1197, a genome-scale metabolic model of Klebsiella pneumoniae strain iKP_SF1197. It holds 21 reactions and 21 genes.

1. Homoserine O-succinyltransferase (HSST), EC 2.3.1.46
   L-Homoserine + Succinyl-CoA => Coenzyme A + O-Succinyl-L-homoserine  (cytosol)
   Genes: KPSF_03936

2. O-succinylhomoserine lyase (L-cysteine) (SHSL1), EC 2.5.1.48
   L-Cysteine + O-Succinyl-L-homoserine => L-Cystathionine + H+ + Succinate  (cytosol)
   Genes: KPSF_03864

3. Cystathionine g lyase (CYSTGL), EC 4.4.1.1
   L-Cystathionine + H2O => 2-Oxobutanoate + L-Cysteine + Ammonium  (cytosol)
   Genes: KPSF_02339

4. Cystathionine b-lyase (CYSTL), EC 4.4.1.8
   L-Cystathionine + H2O => L-Homocysteine + Ammonium + Pyruvate  (cytosol)
   Genes: KPSF_03151 or KPSF_02322

5. Adenosylhomocysteinase (AHCi), EC 3.3.1.1
   S-Adenosyl-L-homocysteine + H2O <=> Adenosine + L-Homocysteine  (cytosol)
   Genes: KPSF_00649

6. Homocysteine S-methyltransferase (HCYSMT), EC 2.1.1, 2.1.1.10
   S-Adenosyl-L-methionine + L-Homocysteine => S-Adenosyl-L-homocysteine + H+ + L-Methionine  (cytosol)
   Genes: KPSF_01018

7. S-adenosylhomocysteine nucleosidase (AHCYSNS), EC 3.2.2.9
   S-Adenosyl-L-homocysteine + H2O => Adenine + S-Ribosyl-L-homocysteine  (cytosol)
   Genes: KPSF_00278

8. S-ribosylhomocysteine cleavage enzyme (RHCCE), EC 4.4.1.21
   S-Ribosyl-L-homocysteine => 4,5-dihydroxy-2,3-pentanedione + L-Homocysteine  (cytosol)
   Genes: KPSF_03740

9. Homocysteine Methyltransferase (HCYSMT2), EC 2.1.1.10
   L-Homocysteine + S-Methyl-L-methionine => H+ + 2 L-Methionine  (cytosol)
   Genes: KPSF_01018

10. Methionine adenosyltransferase (METAT), EC 2.5.1.6
   ATP C10H12N5O13P3 + H2O + L-Methionine => S-Adenosyl-L-methionine + Phosphate + Diphosphate  (cytosol)
   Genes: KPSF_02365

11. Methionine synthase (METS), EC 2.1.1.13
   5-Methyltetrahydrofolate + L-Homocysteine => H+ + L-Methionine + 5,6,7,8-Tetrahydrofolate  (cytosol)
   Genes: KPSF_04147 or KPSF_03941

12. L-methionine-S-oxide reductase (METSOXR1), EC 1.8.4.13, 1.8.4.14
   L-Methionine Sulfoxide + Reduced thioredoxin => H2O + L-Methionine + Oxidized thioredoxin  (cytosol)
   Genes: (KPSF_03361 and KPSF_04104) or (KPSF_03361 and KPSF_02191)

13. L-methionine-R-sulfoxide reductase (METSOXR2), EC 1.8.4.14
   L-methionine-R-sulfoxide + Reduced thioredoxin => H2O + L-Methionine + Oxidized thioredoxin  (cytosol)
   Genes: (KPSF_02523 and KPSF_02191) or (KPSF_02523 and KPSF_04104)

14. 5-methylthioribose kinase (MTRK), EC 2.7.1.100
   5-Methylthio-D-ribose + ATP C10H12N5O13P3 => 5-Methylthio-5-deoxy-D-ribose 1-phosphate + ADP C10H12N5O10P2 + H+  (cytosol)
   Genes: KPSF_01394

15. 5-methylthioribose-1-phosphate isomerase (MTRI), EC 5.3.1.23
   5-Methylthio-5-deoxy-D-ribose 1-phosphate <=> 5-Methylthio-5-deoxy-D-ribulose 1-phosphate  (cytosol)
   Genes: KPSF_01393

16. 5-Methylthio-5-deoxy-D-ribulose 1-phosphate dehydratase (MDRPD), EC 4.2.1.109
   5-Methylthio-5-deoxy-D-ribulose 1-phosphate => 2,3-diketo-5-methylthio-1-phosphopentane + H2O  (cytosol)

17. 2;3-diketo-5-methylthiopentyl-1-phosphate enolase (23DK5MPPISO), EC 3.1.3.77, 5.3.2.5
   2,3-diketo-5-methylthio-1-phosphopentane => 2-Hydroxy-3-keto-5-methylthiopentenyl-1-phosphate  (cytosol)

18. 2-hydroxy-3-keto-5-methylthiopentenyl-1-phosphate phosphatase (2OH3K5MPPISO), EC 3.1.3.77, 3.1.3.87
   H2O + 2-Hydroxy-3-keto-5-methylthiopentenyl-1-phosphate => 1,2-Dihydroxy-5-(methylthio)pent-1-en-3-one + Phosphate  (cytosol)

19. Acireductone dioxygenase (ARD_1), EC 1.13.11.54
   1,2-Dihydroxy-5-(methylthio)pent-1-en-3-one + O2 => 4-Methylthio-2-oxobutanoate + Formate + H+  (cytosol)

20. Methionine transaminase (ARAT), EC 2.6.1.5, 2.6.1.57
   4-Methylthio-2-oxobutanoate + L-Glutamate => 2-Oxoglutarate + H+ + L-Methionine  (cytosol)
   Genes: KPSF_03081 or KPSF_03976

21. Acireductone dioxygenase (ARD1), EC 1.13.11.53
   1,2-Dihydroxy-5-(methylthio)pent-1-en-3-one + O2 => Carbon monoxide + Formate + H+ + 3-methylthiopropionate  (cytosol)
   Genes: KPSF_01375